Pathway: Microbial metabolism in diverse environments - Jeotgalicoccus sp. ATCC 8456
KEGG pathway jea01120
Organism: Jeotgalicoccus sp. ATCC 8456 (Prokaryotes > Bacteria > Bacilli > Jeotgalicoccus)
Projected from a reference pathway through KEGG orthologs, so not all of it need apply to this organism.
Class: Pathway map

## Pentose phosphate pathway, non-oxidative phase, fructose-6P => ribose-5P (module M00007, complete in this genome)
1) D-Fructose 6-phosphate + D-Glyceraldehyde 3-phosphate <=> D-Erythrose 4-phosphate + D-Xylulose 5-phosphate (R01067, EC 2.2.1.1). Catalysed by transketolase: tkt (JEM45_02995).
2) D-Erythrose 4-phosphate + D-Fructose 6-phosphate <=> Sedoheptulose 7-phosphate + D-Glyceraldehyde 3-phosphate. Sedoheptulose 7-phosphate + D-Glyceraldehyde 3-phosphate <=> D-Erythrose 4-phosphate + D-Fructose 6-phosphate (R08575, EC 2.2.1.2). Catalysed by transaldolase: fsa (JEM45_09560).
3) Sedoheptulose 7-phosphate + D-Glyceraldehyde 3-phosphate <=> D-Ribose 5-phosphate + D-Xylulose 5-phosphate (R01641, EC 2.2.1.1). Catalysed by transketolase: tkt.
4) D-Xylulose 5-phosphate <=> D-Ribulose 5-phosphate. D-Ribulose 5-phosphate <=> D-Xylulose 5-phosphate (R01529, EC 5.1.3.1). Catalysed by ribulose-phosphate 3-epimerase: rpe (JEM45_03805).
5) D-Ribulose 5-phosphate <=> D-Ribose 5-phosphate. D-Ribose 5-phosphate <=> D-Ribulose 5-phosphate (R01056, EC 5.3.1.6). Catalysed by ribose 5-phosphate isomerase B: rpiB (JEM45_09600).

## Phosphate acetyltransferase-acetate kinase pathway, acetyl-CoA => acetate (module M00579, complete in this genome)
1) Acetyl-CoA <=> Acetyl phosphate. Acetyl-CoA + Orthophosphate <=> CoA + Acetyl phosphate (R00230, EC 2.3.1.8). Catalysed by phosphate acetyltransferase: pta (JEM45_08970).
2) Acetyl phosphate <=> Acetate. ATP + Acetate <=> ADP + Acetyl phosphate (R00315, EC 2.7.2.1). Catalysed by acetate kinase: JEM45_00990.

## Reductive pentose phosphate cycle (Calvin cycle) (module M00165, partly present)
1) CO2 + D-Ribulose 1,5-bisphosphate <=> 3-Phospho-D-glycerate. Reaction R00024. No gene is listed for this step.
2) 3-Phospho-D-glycerate <=> 3-Phospho-D-glyceroyl phosphate. ATP + 3-Phospho-D-glycerate <=> ADP + 3-Phospho-D-glyceroyl phosphate (R01512, EC 2.7.2.3). Catalysed by phosphoglycerate kinase: JEM45_05105.
3) 3-Phospho-D-glyceroyl phosphate <=> D-Glyceraldehyde 3-phosphate. D-Glyceraldehyde 3-phosphate + Orthophosphate + NAD+ <=> 3-Phospho-D-glyceroyl phosphate + NADH + H+ (R01061, EC 1.2.1.59). Catalysed by glyceraldehyde-3-phosphate dehydrogenase (NAD(P)+) (phosphorylating): gap (JEM45_01110). Alternatively: D-Glyceraldehyde 3-phosphate + Orthophosphate + NADP+ <=> 3-Phospho-D-glyceroyl phosphate + NADPH + H+ (R01063, EC 1.2.1.59). Catalysed by glyceraldehyde-3-phosphate dehydrogenase (NAD(P)+) (phosphorylating): gap.
4) D-Glyceraldehyde 3-phosphate <=> Glycerone phosphate (R01015, EC 5.3.1.1). Catalysed by triosephosphate isomerase (TIM): JEM45_05100.
5) D-Glyceraldehyde 3-phosphate + Glycerone phosphate <=> D-Fructose 1,6-bisphosphate. D-Fructose 1,6-bisphosphate <=> Glycerone phosphate + D-Glyceraldehyde 3-phosphate (R01068, EC 4.1.2.13). Catalysed by fructose-bisphosphate aldolase, class I: JEM45_10065.
6) D-Fructose 1,6-bisphosphate <=> D-Fructose 6-phosphate. D-Fructose 1,6-bisphosphate + H2O <=> D-Fructose 6-phosphate + Orthophosphate (R00762, EC 3.1.3.11). Catalysed by fructose-1,6-bisphosphatase III: JEM45_06795.
7) D-Fructose 6-phosphate + D-Glyceraldehyde 3-phosphate <=> D-Erythrose 4-phosphate + D-Xylulose 5-phosphate. Reaction R01067 (tkt), as in step 1 of module M00007.
8) D-Erythrose 4-phosphate + Glycerone phosphate <=> Sedoheptulose 1,7-bisphosphate. Sedoheptulose 1,7-bisphosphate <=> Glycerone phosphate + D-Erythrose 4-phosphate (R01829, EC 4.1.2.13). Catalysed by fructose-bisphosphate aldolase, class I: JEM45_10065.
9) From the product of step 7: D-Erythrose 4-phosphate + D-Fructose 6-phosphate <=> Sedoheptulose 7-phosphate + D-Glyceraldehyde 3-phosphate. Reaction R08575 (fsa), as in step 2 of module M00007.
10) From the product of step 8: Sedoheptulose 1,7-bisphosphate <=> Sedoheptulose 7-phosphate. Reaction R01845. No gene is listed for this step.
11) Sedoheptulose 7-phosphate + D-Glyceraldehyde 3-phosphate <=> D-Ribose 5-phosphate + D-Xylulose 5-phosphate. Reaction R01641 (tkt), as in step 3 of module M00007.
12) D-Ribose 5-phosphate <=> D-Ribulose 5-phosphate. Reaction R01056 (rpiB), as in step 5 of module M00007.
13) From the product of step 11: D-Xylulose 5-phosphate <=> D-Ribulose 5-phosphate. Reaction R01529 (rpe), as in step 4 of module M00007.
14) D-Ribulose 5-phosphate <=> D-Ribulose 1,5-bisphosphate. Reaction R01523. No gene is listed for this step.

## Further reactions
- Acetyl-CoA <=> Malonyl-CoA. ATP + Acetyl-CoA + HCO3- <=> ADP + Orthophosphate + Malonyl-CoA (R00742, EC 6.4.1.2). Catalysed by acetyl-CoA carboxylase, biotin carboxylase subunit: accC (JEM45_02205), JEM45_10365; acetyl-CoA carboxylase carboxyl transferase subunit alpha: JEM45_01060; acetyl-CoA carboxylase carboxyl transferase subunit beta: JEM45_01055; acetyl-CoA carboxylase biotin carboxyl carrier protein: accB (JEM45_02210), JEM45_10360.
- Propenoyl-CoA <=> Propanoyl-CoA. Propanoyl-CoA + NADP+ <=> Propenoyl-CoA + NADPH + H+ (R00919, EC 1.3.1.-). Catalysed by acrylyl-CoA reductase (NADPH): JEM45_08125.
- Succinate <=> Fumarate. Quinone + Succinate <=> Hydroquinone + Fumarate (R02164, EC 1.3.5.1). Catalysed by succinate dehydrogenase flavoprotein subunit: sdhA (JEM45_01220); succinate dehydrogenase iron-sulfur subunit: sdhB (JEM45_01225); succinate dehydrogenase cytochrome b subunit: JEM45_01215.
- Fumarate <=> (S)-Malate. (S)-Malate <=> Fumarate + H2O (R01082, EC 4.2.1.2). Catalysed by fumarate hydratase, class II: fumC (JEM45_00295).
- Catechol <=> 2-Hydroxymuconate semialdehyde. Catechol + Oxygen <=> 2-Hydroxymuconate semialdehyde (R00816, EC 1.13.11.2). Catalysed by catechol 2,3-dioxygenase: JEM45_00455.
- 4-Methylcatechol <=> 2-Hydroxy-5-methyl-cis,cis-muconic semialdehyde. 4-Methylcatechol + Oxygen <=> 2-Hydroxy-5-methyl-cis,cis-muconic semialdehyde (R05295, EC 1.13.11.2). Catalysed by catechol 2,3-dioxygenase: JEM45_00455.
- Succinate <=> Succinyl-CoA. ATP + Succinate + CoA <=> ADP + Orthophosphate + Succinyl-CoA (R00405, EC 6.2.1.5). Catalysed by succinyl-CoA synthetase alpha subunit: sucD (JEM45_03660); succinyl-CoA synthetase beta subunit: sucC (JEM45_03665).
- 2-Oxoglutarate <=> Isocitrate. Isocitrate + NADP+ <=> 2-Oxoglutarate + CO2 + NADPH + H+ (R00267, EC 1.1.1.42). Catalysed by isocitrate dehydrogenase: icd (JEM45_01085).
- Isocitrate <=> cis-Aconitate. Isocitrate <=> cis-Aconitate + H2O (R01900, EC 4.2.1.3). Catalysed by aconitate hydratase A / 2-methylisocitrate dehydratase: acnA (JEM45_01450).
- cis-Aconitate <=> Citrate. Citrate <=> cis-Aconitate + H2O (R01325, EC 4.2.1.3). Catalysed by aconitate hydratase A / 2-methylisocitrate dehydratase: acnA.
- Oxaloacetate + Acetyl-CoA <=> Citrate. Citrate + CoA <=> Acetyl-CoA + H2O + Oxaloacetate (R00351, EC 2.3.3.5). Catalysed by 2-methylcitrate synthase: citZ (JEM45_01080).
- Isocitrate <=> Oxalosuccinate. Isocitrate + NADP+ <=> Oxalosuccinate + NADPH + H+ (R01899, EC 1.1.1.42). Catalysed by isocitrate dehydrogenase: icd.
- Oxalosuccinate <=> 2-Oxoglutarate. Oxalosuccinate <=> 2-Oxoglutarate + CO2 (R00268, EC 1.1.1.42). Catalysed by isocitrate dehydrogenase: icd.
- 5-Oxopentanoate <=> Glutarate. 5-Oxopentanoate + NAD+ + H2O <=> Glutarate + NADH + H+ (R02401, EC 1.2.1.20). Catalysed by succinate-semialdehyde dehydrogenase / glutarate-semialdehyde dehydrogenase: JEM45_00590.
- (S)-2-Hydroxyglutarate <=> 2-Oxoglutarate. (S)-2-Hydroxyglutarate + Quinone <=> 2-Oxoglutarate + Hydroquinone (R12217, EC 1.1.5.13). Catalysed by (S)-2-hydroxyglutarate dehydrogenase: lhgO (JEM45_09350).
- Glycine <=> L-Serine. 5,10-Methylenetetrahydrofolate + Glycine + H2O <=> Tetrahydrofolate + L-Serine (R00945, EC 2.1.2.1). Catalysed by glycine hydroxymethyltransferase: JEM45_09610.
- D-Glycerate <=> 2-Phospho-D-glycerate. D-Glycerate + ATP <=> 2-Phospho-D-glycerate + ADP (R08572, EC 2.7.1.165). Catalysed by glycerate 2-kinase: JEM45_05035, JEM45_08130.
- 2-Phospho-D-glycerate <=> Phosphoenolpyruvate. 2-Phospho-D-glycerate <=> Phosphoenolpyruvate + H2O (R00658, EC 4.2.1.11). Catalysed by enolase 1/2/3: eno (JEM45_05090).
- Acetate <=> Acetyl-CoA. ATP + Acetate + CoA <=> AMP + Diphosphate + Acetyl-CoA (R00235, EC 6.2.1.1). Catalysed by acetyl-CoA synthetase: acsA (JEM45_00810).
- Formate + Tetrahydrofolate <=> 10-Formyltetrahydrofolate. Tetrahydrofolate + Formate + ATP <=> ADP + Orthophosphate + 10-Formyltetrahydrofolate (R00943, EC 6.3.4.3). Catalysed by formate--tetrahydrofolate ligase: JEM45_00815.
- 10-Formyltetrahydrofolate <=> 5,10-Methenyltetrahydrofolate. 5,10-Methenyltetrahydrofolate + H2O <=> 10-Formyltetrahydrofolate + H+ (R01655, EC 3.5.4.9). Catalysed by methylenetetrahydrofolate dehydrogenase (NADP+) / methenyltetrahydrofolate cyclohydrolase: folD (JEM45_04320), JEM45_10570.
- 5,10-Methenyltetrahydrofolate <=> 5,10-Methylenetetrahydrofolate. 5,10-Methylenetetrahydrofolate + NADP+ <=> 5,10-Methenyltetrahydrofolate + NADPH (R01220, EC 1.5.1.5). Catalysed by methylenetetrahydrofolate dehydrogenase (NADP+) / methenyltetrahydrofolate cyclohydrolase: folD, JEM45_10570.
- L-Aspartate <=> 4-Phospho-L-aspartate. ATP + L-Aspartate <=> ADP + 4-Phospho-L-aspartate (R00480, EC 2.7.2.4). Catalysed by aspartate kinase: JEM45_02695.
- 4-Phospho-L-aspartate <=> L-Aspartate 4-semialdehyde. L-Aspartate 4-semialdehyde + Orthophosphate + NADP+ <=> 4-Phospho-L-aspartate + NADPH + H+ (R02291, EC 1.2.1.11). Catalysed by aspartate-semialdehyde dehydrogenase: JEM45_01640.
- D-Fructose 6-phosphate <=> D-Fructose 1,6-bisphosphate. ATP + D-Fructose 6-phosphate <=> ADP + D-Fructose 1,6-bisphosphate (R00756, EC 2.7.1.11). Catalysed by 6-phosphofructokinase 1: pfkA (JEM45_01065).
- Oxaloacetate <=> Phosphoenolpyruvate. ATP + Oxaloacetate <=> ADP + Phosphoenolpyruvate + CO2 (R00341, EC 4.1.1.49). Catalysed by phosphoenolpyruvate carboxykinase (ATP): pckA (JEM45_00575).
- (Z)-But-2-ene-1,2,3-tricarboxylate <=> (2S,3R)-3-Hydroxybutane-1,2,3-tricarboxylate. (2S,3R)-3-Hydroxybutane-1,2,3-tricarboxylate <=> (Z)-But-2-ene-1,2,3-tricarboxylate + H2O (R04425, EC 4.2.1.99). Catalysed by aconitate hydratase A / 2-methylisocitrate dehydratase: acnA.
- (S)-Malate <=> Oxaloacetate. (S)-Malate + Quinone <=> Oxaloacetate + Hydroquinone (R00361, EC 1.1.5.4). Catalysed by malate dehydrogenase (quinone): mqo (JEM45_06565), mqo (JEM45_07175).
- Acetaldehyde <=> Acetate. Acetaldehyde + NAD+ + H2O <=> Acetate + NADH + H+ (R00710, EC 1.2.1.3). Catalysed by aldehyde dehydrogenase (NAD+): JEM45_06610, JEM45_06815.
- Acetaldehyde <=> Acetate. Acetaldehyde + NADP+ + H2O <=> Acetate + NADPH + H+ (R00711, EC 1.2.1.-). Catalysed by aldehyde dehydrogenase: JEM45_07005.
- Glycolate <=> Glyoxylate. Glycolate + Oxygen <=> Glyoxylate + Hydrogen peroxide (R00475, EC 1.1.3.15). Catalysed by glycolate dehydrogenase FAD-linked subunit: JEM45_09340; glycolate dehydrogenase iron-sulfur subunit: JEM45_09345.
- Glycolate <=> Glyoxylate. Glycolate + Acceptor <=> Glyoxylate + Reduced acceptor (R00476, EC 1.1.99.14). Catalysed by glycolate dehydrogenase FAD-linked subunit: JEM45_09340; glycolate dehydrogenase iron-sulfur subunit: JEM45_09345.
- Pyruvate <=> Phosphoenolpyruvate. ATP + Pyruvate <=> ADP + Phosphoenolpyruvate (R00200, EC 2.7.1.40). Catalysed by pyruvate kinase: pyk (JEM45_01070), JEM45_07070.
- Pyruvate <=> Acetyl-CoA. Pyruvate + CoA + NAD+ <=> Acetyl-CoA + CO2 + NADH + H+ (R00209, EC 1.2.1.104). Catalysed by pyruvate dehydrogenase E1 component subunit alpha: pdhA (JEM45_04240); pyruvate dehydrogenase E1 component subunit beta: JEM45_04235; dihydrolipoyl dehydrogenase: lpdA (JEM45_02130), lpdA (JEM45_04225), JEM45_07890; pyruvate dehydrogenase E2 component (dihydrolipoyllysine-residue acetyltransferase): JEM45_04230.
- Succinate semialdehyde <=> Succinate. Succinate semialdehyde + NAD+ + H2O <=> Succinate + NADH + H+ (R00713, EC 1.2.1.16). Catalysed by succinate-semialdehyde dehydrogenase / glutarate-semialdehyde dehydrogenase: JEM45_00590.
- Succinate semialdehyde <=> Succinate. Succinate semialdehyde + NADP+ + H2O <=> Succinate + NADPH + H+ (R00714, EC 1.2.1.16, 1.2.1.79). Catalysed by succinate-semialdehyde dehydrogenase / glutarate-semialdehyde dehydrogenase: JEM45_00590.
- L-Glutamate <=> 2-Oxoglutarate. L-Glutamate + NAD+ + H2O <=> 2-Oxoglutarate + Ammonia + NADH + H+ (R00243, EC 1.4.1.2). Catalysed by glutamate dehydrogenase: JEM45_04780.
- 2-Oxoglutarate <=> Succinyl-CoA. 2-Oxoglutarate + CoA + NAD+ <=> Succinyl-CoA + CO2 + NADH + H+ (R08549, EC 1.2.1.105). Catalysed by 2-oxoglutarate dehydrogenase E1 component: JEM45_01715; dihydrolipoyl dehydrogenase: lpdA, JEM45_07890; 2-oxoglutarate dehydrogenase E2 component (dihydrolipoamide succinyltransferase): odhB (JEM45_01710).
- L-Glutamyl-tRNA(Glu) <=> (S)-4-Amino-5-oxopentanoate. L-Glutamyl-tRNA(Glu) + NADPH + H+ <=> (S)-4-Amino-5-oxopentanoate + tRNA(Glu) + NADP+ (R04109, EC 1.2.1.70). Catalysed by glutamyl-tRNA reductase: JEM45_01395.
- (S)-4-Amino-5-oxopentanoate <=> 5-Aminolevulinate. 5-Aminolevulinate <=> (S)-4-Amino-5-oxopentanoate (R02272, EC 5.4.3.8). Catalysed by glutamate-1-semialdehyde 2,1-aminomutase: JEM45_00045, hemL (JEM45_01420).
- 5-Aminolevulinate <=> Porphobilinogen. 2 5-Aminolevulinate <=> Porphobilinogen + 2 H2O (R00036, EC 4.2.1.24). Catalysed by porphobilinogen synthase: hemB (JEM45_01415).
- Porphobilinogen <=> Hydroxymethylbilane. 4 Porphobilinogen + H2O <=> Hydroxymethylbilane + 4 Ammonia (R00084, EC 2.5.1.61). Catalysed by hydroxymethylbilane synthase: hemC (JEM45_01405).
- Hydroxymethylbilane <=> Uroporphyrinogen III. Hydroxymethylbilane <=> Uroporphyrinogen III + H2O (R03165, EC 4.2.1.75). Catalysed by uroporphyrinogen-III synthase: JEM45_01410.
- 3-Phospho-D-glycerate <=> 3-Phosphonooxypyruvate. 3-Phospho-D-glycerate + NAD+ <=> 3-Phosphonooxypyruvate + NADH + H+ (R01513, EC 1.1.1.95). Catalysed by D-3-phosphoglycerate dehydrogenase / 2-oxoglutarate reductase: JEM45_06475.
- D-Ribose 5-phosphate <=> 5-Phospho-alpha-D-ribose 1-diphosphate. ATP + D-Ribose 5-phosphate <=> AMP + 5-Phospho-alpha-D-ribose 1-diphosphate (R01049, EC 2.7.6.1). Catalysed by ribose-phosphate pyrophosphokinase: JEM45_08575.
- L-Serine <=> O-Acetyl-L-serine. L-Serine + Acetyl-CoA <=> O-Acetyl-L-serine + CoA (R00586, EC 2.3.1.30). Catalysed by serine O-acetyltransferase: JEM45_03315, cysE (JEM45_08730).
- Hydrogen sulfide + O-Acetyl-L-serine <=> Acetate + L-Cysteine. O-Acetyl-L-serine + Hydrogen sulfide <=> L-Cysteine + Acetate (R00897, EC 2.5.1.47). Catalysed by cysteine synthase: cysK (JEM45_08635).
- L-Serine <=> 5,10-Methylenetetrahydromethanopterin. L-Serine + 5,6,7,8-Tetrahydromethanopterin <=> 5,10-Methylenetetrahydromethanopterin + Glycine + H2O (R09099, EC 2.1.2.1). Catalysed by glycine hydroxymethyltransferase: JEM45_09610.
- 2-Phospho-D-glycerate <=> 3-Phospho-D-glycerate (R01518, EC 5.4.2.12). Catalysed by 2,3-bisphosphoglycerate-independent phosphoglycerate mutase: JEM45_05095.
- 2,3-Dihydroxytoluene <=> 2-Hydroxy-6-keto-2,4-heptadienoate. 2,3-Dihydroxytoluene + Oxygen <=> 2-Hydroxy-6-keto-2,4-heptadienoate (R04089, EC 1.13.11.2). Catalysed by catechol 2,3-dioxygenase: JEM45_00455.
- D-Gluconic acid <=> 2-Keto-D-gluconic acid. D-Gluconic acid + FAD <=> 2-Keto-D-gluconic acid + FADH2 (R01741, EC 1.1.99.3). Catalysed by gluconate 2-dehydrogenase alpha chain: JEM45_04535, JEM45_08090; gluconate 2-dehydrogenase gamma chain: JEM45_04540, JEM45_08085.
- L-Aspartate 4-semialdehyde <=> (2S,4S)-4-Hydroxy-2,3,4,5-tetrahydrodipicolinate. L-Aspartate 4-semialdehyde + Pyruvate <=> (2S,4S)-4-Hydroxy-2,3,4,5-tetrahydrodipicolinate + H2O (R10147, EC 4.3.3.7). Catalysed by 4-hydroxy-tetrahydrodipicolinate synthase: JEM45_01645.
- (S)-Allantoin <=> Allantoate. (S)-Allantoin + H2O <=> Allantoate (R02425, EC 3.5.2.5). Catalysed by allantoinase: allB (JEM45_03100).
- Ammonia <=> L-Glutamine. ATP + L-Glutamate + Ammonia <=> ADP + Orthophosphate + L-Glutamine (R00253, EC 6.3.1.2). Catalysed by glutamine synthetase: glnA (JEM45_06490), glnA (JEM45_07055).
- (S)-Ureidoglycolate <=> Oxalureate. (S)-Ureidoglycolate + NAD+ <=> Oxalureate + NADH + H+ (R02935, EC 1.1.1.350). Catalysed by ureidoglycolate dehydrogenase (NAD+): allD (JEM45_03075), allD (JEM45_03080).
- (S)-Ureidoglycolate <=> Oxalureate. (S)-Ureidoglycolate + NADP+ <=> Oxalureate + NADPH + H+ (R02936, EC 1.1.1.154). Catalysed by ureidoglycolate dehydrogenase (NAD+): allD.
- Allantoate <=> (S)-Ureidoglycine. Allantoate + H2O <=> (S)-Ureidoglycine + Ammonia + CO2 (R02423, EC 3.5.3.9). Catalysed by allantoate deiminase: allC (JEM45_03090).
- (S)-Ureidoglycine <=> (S)-Ureidoglycolate. (S)-Ureidoglycine + H2O <=> (S)-Ureidoglycolate + Ammonia (R05554, EC 3.5.3.26). Catalysed by (S)-ureidoglycine aminohydrolase: JEM45_03085.
- Acrylic acid <=> Acrylamide. Acrylic acid + Ammonia <=> Acrylamide + H2O (R05551, EC 3.5.1.4). Catalysed by amidase: JEM45_08000.
- 3'-Phosphoadenylyl sulfate <=> Adenylyl sulfate. 3'-Phosphoadenylyl sulfate + H2O <=> Adenylyl sulfate + Orthophosphate (R00508, EC 3.1.3.7). Catalysed by bifunctional oligoribonuclease and PAP phosphatase NrnA: JEM45_01035.
- O-Succinyl-L-homoserine + Hydrogen sulfide <=> L-Homocysteine + Succinate (R01288, EC 2.5.1.48). Catalysed by cystathionine gamma-synthase: JEM45_06560, JEM45_07205.
- Carbamoyl phosphate <=> Ammonia + CO2. ATP + Ammonia + HCO3- <=> ADP + Carbamoyl phosphate + H2O (R00150, EC 2.7.2.2). Catalysed by carbamate kinase: arcC (JEM45_03055).
- D-Fructose 1-phosphate <=> Glycerone phosphate. D-Fructose 1-phosphate <=> Glycerone phosphate + D-Glyceraldehyde (R02568, EC 4.1.2.13). Catalysed by fructose-bisphosphate aldolase, class I: JEM45_10065.
- Pyridoxamine <=> Pyridoxal. Pyridoxamine + H2O + Oxygen <=> Pyridoxal + Ammonia + Hydrogen peroxide (R01710, EC 1.4.3.5). Catalysed by pyridoxamine 5'-phosphate oxidase: JEM45_08325.
- Pyridoxine <=> Pyridoxal. Pyridoxine + Oxygen <=> Pyridoxal + Hydrogen peroxide (R01711, EC 1.4.3.5). Catalysed by pyridoxamine 5'-phosphate oxidase: JEM45_08325.
- L-Homoserine <=> O-Phospho-L-homoserine. ATP + L-Homoserine <=> ADP + O-Phospho-L-homoserine (R01771, EC 2.7.1.39). Catalysed by homoserine kinase: JEM45_02680.
- O-Phospho-L-homoserine <=> L-Threonine. O-Phospho-L-homoserine + H2O <=> L-Threonine + Orthophosphate (R01466, EC 4.2.3.1). Catalysed by threonine synthase: JEM45_02685.
- L-Homoserine <=> L-Aspartate 4-semialdehyde. L-Homoserine + NAD+ <=> L-Aspartate 4-semialdehyde + NADH + H+ (R01773, EC 1.1.1.3). Catalysed by homoserine dehydrogenase: JEM45_02690.
- L-Homoserine <=> L-Aspartate 4-semialdehyde. L-Homoserine + NADP+ <=> L-Aspartate 4-semialdehyde + NADPH + H+ (R01775, EC 1.1.1.3). Catalysed by homoserine dehydrogenase: JEM45_02690.
- L-Homoserine <=> O-Succinyl-L-homoserine. Succinyl-CoA + L-Homoserine <=> CoA + O-Succinyl-L-homoserine (R01777, EC 2.3.1.46). Catalysed by homoserine O-succinyltransferase/O-acetyltransferase: metA (JEM45_06530).
- N-Succinyl-LL-2,6-diaminoheptanedioate <=> LL-2,6-Diaminoheptanedioate. N-Succinyl-LL-2,6-diaminoheptanedioate + H2O <=> Succinate + LL-2,6-Diaminoheptanedioate (R02734, EC 3.5.1.18). Catalysed by succinyl-diaminopimelate desuccinylase: pepV (JEM45_00725), JEM45_05455.
- meso-2,6-Diaminoheptanedioate <=> L-Lysine. meso-2,6-Diaminoheptanedioate <=> L-Lysine + CO2 (R00451, EC 4.1.1.20). Catalysed by diaminopimelate decarboxylase: lysA (JEM45_01670).
- D-Allose 6-phosphate <=> D-Allulose 6-phosphate (R09030, EC 5.3.1.6). Catalysed by ribose 5-phosphate isomerase B: rpiB.
- 2,3,4,5-Tetrahydrodipicolinate <=> (2S,4S)-4-Hydroxy-2,3,4,5-tetrahydrodipicolinate. 2,3,4,5-Tetrahydrodipicolinate + NAD+ + H2O <=> (2S,4S)-4-Hydroxy-2,3,4,5-tetrahydrodipicolinate + NADH + H+ (R04198, EC 1.17.1.8). Catalysed by 4-hydroxy-tetrahydrodipicolinate reductase: dapB (JEM45_01650).
- 2,3,4,5-Tetrahydrodipicolinate <=> (2S,4S)-4-Hydroxy-2,3,4,5-tetrahydrodipicolinate. 2,3,4,5-Tetrahydrodipicolinate + NADP+ + H2O <=> (2S,4S)-4-Hydroxy-2,3,4,5-tetrahydrodipicolinate + NADPH + H+ (R04199, EC 1.17.1.8). Catalysed by 4-hydroxy-tetrahydrodipicolinate reductase: dapB.
- 3-Sulfocatechol <=> 2-Hydroxymuconate. 3-Sulfocatechol + Oxygen + H2O <=> 2-Hydroxymuconate + Sulfite (R07795, EC 1.13.11.2). Catalysed by catechol 2,3-dioxygenase: JEM45_00455.
- Chloroacetaldehyde <=> Chloroacetic acid. Chloroacetaldehyde + NAD+ + H2O <=> Chloroacetic acid + NADH + H+ (R05286, EC 1.2.1.3). Catalysed by aldehyde dehydrogenase (NAD+): JEM45_06610, JEM45_06815.
- Chloroacetic acid <=> Glycolate. Chloroacetic acid + H2O <=> Glycolate + Hydrochloric acid (R05287, EC 3.8.1.2). Catalysed by 2-haloacid dehalogenase: JEM45_06210.
- trans-3-Chloroallyl aldehyde <=> trans-3-Chloroacrylic acid. trans-3-Chloroallyl aldehyde + H2O <=> trans-3-Chloroacrylic acid + 2 H+ (R05237, EC 1.2.1.3). Catalysed by aldehyde dehydrogenase (NAD+): JEM45_06610, JEM45_06815.
- cis-3-Chloroallyl aldehyde <=> cis-3-Chloroacrylic acid. cis-3-Chloroallyl aldehyde + H2O <=> cis-3-Chloroacrylic acid + 2 H+ (R05238, EC 1.2.1.3). Catalysed by aldehyde dehydrogenase (NAD+): JEM45_06610, JEM45_06815.
- 3-Vinylcatechol <=> 2-Hydroxy-6-oxoocta-2,4,7-trienoate. 3-Vinylcatechol + Oxygen <=> 2-Hydroxy-6-oxoocta-2,4,7-trienoate (R05404, EC 1.13.11.2). Catalysed by catechol 2,3-dioxygenase: JEM45_00455.
- 4-Chlorocatechol <=> 5-Chloro-2-hydroxymuconic semialdehyde. 4-Chlorocatechol + Oxygen <=> 5-Chloro-2-hydroxymuconic semialdehyde (R05406, EC 1.13.11.2). Catalysed by catechol 2,3-dioxygenase: JEM45_00455.
- 2-Phenylacetamide <=> Phenylacetic acid. 2-Phenylacetamide + H2O <=> Phenylacetic acid + Ammonia (R02540, EC 3.5.1.4). Catalysed by amidase: JEM45_08000.
- Benzamide <=> Benzoate. Benzamide + H2O <=> Benzoate + Ammonia (R05590, EC 3.5.1.4). Catalysed by amidase: JEM45_08000.
- Methanesulfonic acid <=> Sulfite. Methanesulfonic acid + Reduced FMN + Oxygen <=> FMN + Sulfite + H2O + Formaldehyde (R10206, EC 1.14.14.34, 1.14.14.5). Catalysed by FMN reductase: JEM45_08520.

## Modules complete in this genome
- Pentose phosphate pathway, non-oxidative phase, fructose-6P => ribose-5P (M00007)
- Phosphate acetyltransferase-acetate kinase pathway, acetyl-CoA => acetate (M00579)
